Path2Models BMID000000142810: Toluene degradation
Organism: Thermus thermophilus (strain SG0.5JP17-16)
1 reaction and 1 gene.
The model assigns no subsystems; reactions are grouped by the KEGG pathway of their KEGG reaction, so a group may be only a fragment of its pathway. Arrows are two-way because the pipeline did not curate directions.

- H(+) + NADH(2-) + dioxygen + toluene ⇌ toluene-cis-1,2-dihydrodiol + NAD(+) in the intracellular. toluene,NADH:oxygen oxidoreductase (1,2-hydroxylating) (EC 1.14.12.11), encoded by Ththe16_1858. KEGG R03559.